ethanol degradation I in an organism or community that the file does not name
Subsystem of filtered-Reactions.tbl (DriesClose/Validation-PaRMMoSaHN), a genome-scale metabolic model of an organism or community that the file does not name. It holds 19 reactions and 9 genes.

reaction | equation | compartment | EC | gene rule | PMID
rxn00543_c0: Ethanol:NAD+ oxidoreductase | NAD + Ethanol <=> H+ + NADH + Acetaldehyde | cytosol | 1.1.1.1 | EGBHEG_02120 or EGBHEG_22150 or EGBHEG_23635 | -
rxn00171_c0: acetaldehyde:NAD+ oxidoreductase (CoA-acetylating) | NAD + CoA + Acetaldehyde <=> H+ + NADH + Acetyl-CoA | cytosol | 1.2.1.10 | EGBHEG_02120 or EGBHEG_22150 or EGBHEG_23635 | -
rxn00763_c0: Glycerol:NAD+ oxidoreductase | NAD + Glycerol <=> H+ + NADH + D-Glyceraldehyde | cytosol | 1.1.1.1 | EGBHEG_00935 or EGBHEG_01455 or EGBHEG_02120 or EGBHEG_03285 or EGBHEG_11475 or EGBHEG_22150 or EGBHEG_23635 | -
rxn00869_c0: butanal:NAD+ oxidoreductase (CoA-acylating) | NAD + CoA + Butanal <=> H+ + NADH + Butyryl-CoA | cytosol | 1.2.1.57 | EGBHEG_02120 or EGBHEG_22150 or EGBHEG_23635 | -
rxn01530_c0: Retinol:NAD+ oxidoreductase | NAD + Retinol <=> H+ + NADH + Retinal | cytosol | 1.1.1.1 | EGBHEG_02120 or EGBHEG_22150 or EGBHEG_23635 | -
rxn01710_c0: Propane-1,3-diol:NAD+ 1-oxidoreductase | H+ + NADH + Propanal <=> NAD + Optal | cytosol | 1.1.1.1 | EGBHEG_02120 or EGBHEG_09470 or EGBHEG_12345 or EGBHEG_22150 or EGBHEG_23635 | -
rxn01902_c0: Phenylethylalcohol:NAD+ oxidoreductase | NAD + 2-phenylethanol <=> H+ + NADH + alpha-Tolualdehyde | cytosol | 1.1.1.1 | EGBHEG_02120 or EGBHEG_22150 or EGBHEG_23635 | -
rxn02996_c0: 4-Hydroxyphenylethanol:NAD+ oxidoreductase | NAD + Tyrosol <=> H+ + NADH + 4-Hydroxyphenylacetaldehyde | cytosol | 1.1.1.1 | EGBHEG_02120 or EGBHEG_22150 or EGBHEG_23635 | -
rxn03282_c0: rxn03282 | NAD + 5beta-Cholestane-3alpha,7alpha,26-triol <=> H+ + NADH + 3alpha,7alpha-Dihydroxy-5beta-cholestan-26-al | cytosol | 1.1.1.1 | EGBHEG_02120 or EGBHEG_22150 or EGBHEG_23635 | -
rxn03333_c0: 3,4-Dihydroxyphenylethyleneglycol:NAD+ oxidoreductase | NAD + 3,4-Dihydroxyphenylethyleneglycol <=> H+ + NADH + 3,4-Dihydroxymandelaldehyde | cytosol | 1.1.1.1 | EGBHEG_02120 or EGBHEG_22150 or EGBHEG_23635 | -
rxn03955_c0: 3-Methylbutanol:NAD(P) oxidoreductase | NAD + Isoamyl alcohol <=> H+ + NADH + 3-Methylbutanal | cytosol | 1.1.1.1 | EGBHEG_02120 or EGBHEG_22150 or EGBHEG_23635 | -
rxn04726_c0: 1-hydroxymethylnaphthalene:NAD+ oxidoreductase | NAD + 1-Naphthalenemethanol <=> H+ + NADH + 1-Naphthaldehyde | cytosol | 1.1.1.1 | EGBHEG_02120 or EGBHEG_22150 or EGBHEG_23635 | -
rxn04736_c0: (2-naphthyl)methanol:NAD+ oxidoreductase | NAD + (2-Naphthyl)methanol <=> H+ + NADH + 2-Naphthaldehyde | cytosol | 1.1.1.1 | EGBHEG_02120 or EGBHEG_22150 or EGBHEG_23635 | -
rxn04908_c0: Trichloroethanol:NAD+ oxidoreductase | H+ + NADH + Chloral hydrate => H2O + NAD + Trichloroethanol | cytosol | 1.1.1.1 | EGBHEG_02120 or EGBHEG_22150 or EGBHEG_23635 | -
rxn11809_c0: alcophosphamide:NAD+ oxidoreductase | H+ + NADH + Aldophosphamide <=> NAD + Alcophosphamide | cytosol | 1.1.1.1 | EGBHEG_02120 or EGBHEG_22150 or EGBHEG_23635 | -
rxn11834_c0: 2-phenyl-1,3-propanediol monocarbamate:NAD+ oxidoreductase | NAD + 2-Phenyl-1,3-propanediol monocarbamate <=> H+ + NADH + 3-Carbamoyl-2-phenylpropionaldehyde | cytosol | 1.1.1.1 | EGBHEG_02120 or EGBHEG_22150 or EGBHEG_23635 | -
rxn11838_c0: 4-hydroxy-5-phenyltetrahydro-1,3-oxazin-2-one:NAD+ oxidoreductase | NAD + 4-Hydroxy-5-phenyltetrahydro-1,3-oxazin-2-one <=> H+ + NADH + 5-Phenyl-1,3-oxazinane-2,4-dione | cytosol | 1.1.1.1 | EGBHEG_02120 or EGBHEG_22150 or EGBHEG_23635 | -
rxn14054_c0: trans-3-Chloro-2-propene-1-ol:NAD+ oxidoreductase | NAD + trans-3-Chloro-2-propene-1-ol <=> H+ + NADH + 3-Chloroallyl aldehyde | cytosol | 1.1.1.1 | EGBHEG_02120 or EGBHEG_22150 or EGBHEG_23635 | -
rxn14089_c0: cis-3-Chloro-2-propene-1-ol:NAD+ oxidoreductase | NAD + cis-3-Chloro-2-propene-1-ol <=> H+ + NADH + cis-3-Chloroallyl aldehyde | cytosol | 1.1.1.1 | EGBHEG_02120 or EGBHEG_22150 or EGBHEG_23635 | -